One subsystem of B_producta (DriesClose/Validation-PaRMMoSaHN), a genome-scale metabolic model of an organism or community that the file does not name: 5 reactions and 13 genes.

- CoA + 2-Oxobutyrate => Formate + Propionyl-CoA in the cytosol. propanoyl-CoA:formate C-propanoyltransferase (EC 2.3.1.54), encoded by OCPOBL_10015 or OCPOBL_10050.
- Pyruvate + CoA => Formate + Acetyl-CoA in the cytosol. Acetyl-CoA:formate C-acetyltransferase (EC 2.3.1.54), encoded by OCPOBL_10015 or OCPOBL_10050.
- H+ + CO2 + Acetyl-CoA + 2 Reducedferredoxin <=> Pyruvate + CoA + 2 Oxidizedferredoxin in the cytosol. pyruvate ferredoxin oxidoreductase (EC 1.2.7.1, 1.2.7.2), encoded by OCPOBL_25175.
- 2 H+ + Pyruvate + FMN + CoA => CO2 + Acetyl-CoA + FMNH2 in the cytosol. PDH2 (EC 1.2.7.1, 1.2.7.2), encoded by OCPOBL_25175.
- CoA + 2-Oxobutyrate + 2 Oxidizedferredoxin => H+ + CO2 + Propionyl-CoA + 2 Reducedferredoxin in the cytosol. 2-oxobutanoate:ferredoxin 2-oxidoreductase (CoA-propionylating) (EC 1.2.7.1, 1.2.7.2), encoded by (OCPOBL_00450 or OCPOBL_19105 or OCPOBL_25175 or OCPOBL_28265) and (OCPOBL_00455 or OCPOBL_19100) and (OCPOBL_03960 or OCPOBL_11025 or OCPOBL_18810 or OCPOBL_26950) and OCPOBL_28275.

Genes: OCPOBL_10015, OCPOBL_10050, OCPOBL_25175, OCPOBL_00450, OCPOBL_19105, OCPOBL_28265, OCPOBL_00455, OCPOBL_19100, OCPOBL_03960, OCPOBL_11025, OCPOBL_18810, OCPOBL_26950, OCPOBL_28275

Subsystem: reductive monocarboxylic acid cycle